Metabolic pathways - Staphylococcus aureus subsp. aureus ST228/18412 (MRSA) (part 6 of 6)
KEGG pathway sauv01100
Organism: Staphylococcus aureus subsp. aureus ST228/18412 (MRSA) (Prokaryotes > Bacteria > Bacilli > Staphylococcus)
Genes are placed on KEGG's reference pathway by orthology. The organism may not use every step.

Further reactions:
- 3,4-Dihydroxymandelaldehyde <=> 3,4-Dihydroxyphenylethyleneglycol. 3,4-Dihydroxyphenylethyleneglycol + NAD+ <=> 3,4-Dihydroxymandelaldehyde + NADH + H+ (R04880, EC 1.1.1.1). Catalysed by acetaldehyde dehydrogenase / alcohol dehydrogenase: adhE; alcohol dehydrogenase, propanol-preferring: adh.
- L-Glutamate 5-semialdehyde <=> L-Glutamate. L-Glutamate 5-semialdehyde + NAD+ + H2O <=> L-Glutamate + NADH + H+ (R00245, EC 1.2.1.88). Catalysed by 1-pyrroline-5-carboxylate dehydrogenase: rocA.
- 3'-Phosphoadenylyl sulfate <=> Adenylyl sulfate. 3'-Phosphoadenylyl sulfate + H2O <=> Adenylyl sulfate + Orthophosphate (R00508, EC 3.1.3.7). Catalysed by bifunctional oligoribonuclease and PAP phosphatase NrnA: SAI7S6_1012450.
- Galactitol <=> Galactitol 1-phosphate. Galactitol + Protein N(pi)-phospho-L-histidine <=> Galactitol 1-phosphate + Protein histidine (R05570, EC 2.7.1.200). Catalysed by galactitol PTS system EIIA component: SAI7S6_1001880; galactitol PTS system EIIC component: gatC (SAI7S6_1001890).
- Lactose <=> Lactose 6'-phosphate. Protein N(pi)-phospho-L-histidine + Lactose <=> Protein histidine + Lactose 6'-phosphate (R04393, EC 2.7.1.207). Catalysed by lactose PTS system EIICB component: lacE (SAI7S6_1016310).
- Lactose 6'-phosphate <=> D-Galactose 6-phosphate. Lactose 6'-phosphate + H2O <=> beta-D-Glucose + D-Galactose 6-phosphate (R03256, EC 3.2.1.85). Catalysed by 6-phospho-beta-galactosidase: lacG (SAI7S6_1016300).
- D-Galactose 6-phosphate <=> D-Tagatose 6-phosphate (R03240, EC 5.3.1.26). Catalysed by galactose-6-phosphate isomerase: lacB (SAI7S6_1016340).
- Raffinose <=> Melibiose. Raffinose + H2O <=> Melibiose + D-Fructose (R02410, EC 3.2.1.26). Catalysed by beta-fructofuranosidase: scrB.
- Stachyose <=> D-Gal alpha 1->6D-Gal alpha 1->6D-Glucose. Stachyose + H2O <=> D-Gal alpha 1->6D-Gal alpha 1->6D-Glucose + D-Fructose (R03635, EC 3.2.1.26). Catalysed by beta-fructofuranosidase: scrB.
- sn-Glycerol 3-phosphate <=> Glycerone phosphate. sn-Glycerol 3-phosphate + NAD+ <=> Glycerone phosphate + NADH + H+ (R00842, EC 1.1.1.94). Catalysed by glycerol-3-phosphate dehydrogenase (NAD(P)+): gpsA (SAI7S6_1010670).
- sn-Glycerol 3-phosphate <=> Glycerone phosphate. sn-Glycerol 3-phosphate + NADP+ <=> Glycerone phosphate + NADPH + H+ (R00844, EC 1.1.1.94). Catalysed by glycerol-3-phosphate dehydrogenase (NAD(P)+): gpsA.
- sn-Glycerol 3-phosphate <=> Glycerol. ATP + Glycerol <=> ADP + sn-Glycerol 3-phosphate (R00847, EC 2.7.1.30). Catalysed by glycerol kinase: SAI7S6_1009360.
- sn-Glycerol 3-phosphate <=> Glycerone phosphate. sn-Glycerol 3-phosphate + FAD <=> Glycerone phosphate + FADH2 (R00848, EC 1.1.5.3). Catalysed by glycerol-3-phosphate dehydrogenase: glpD (SAI7S6_1009370).
- sn-Glycerol 3-phosphate <=> 1-Acyl-sn-glycerol 3-phosphate. Acyl phosphate + sn-Glycerol 3-phosphate <=> 1-Acyl-sn-glycerol 3-phosphate + Orthophosphate (R12241, EC 2.3.1.275). Catalysed by acyl phosphate:glycerol-3-phosphate acyltransferase: plsY (SAI7S6_1009720).
- 1,2-Diacyl-sn-glycerol <=> Phosphatidate. ATP + 1,2-Diacyl-sn-glycerol <=> ADP + Phosphatidate (R02240, EC 2.7.1.107). Catalysed by diacylglycerol kinase (ATP): dagK (SAI7S6_1014400).
- 1,2-Diacyl-sn-glycerol <=> 3-D-Glucosyl-1,2-diacylglycerol. UDP-glucose + 1,2-Diacyl-sn-glycerol <=> UDP + 3-D-Glucosyl-1,2-diacylglycerol (R02689, EC 2.4.1.315). Catalysed by processive 1,2-diacylglycerol beta-glucosyltransferase: ugtP (SAI7S6_1007200).
- 3-D-Glucosyl-1,2-diacylglycerol <=> Diglucosyldiacylglycerol. 3-D-Glucosyl-1,2-diacylglycerol + UDP-glucose <=> Diglucosyldiacylglycerol + UDP (R04377, EC 2.4.1.315). Catalysed by processive 1,2-diacylglycerol beta-glucosyltransferase: ugtP.
- Diglucosyldiacylglycerol <=> Glycerophosphoglycoglycerolipid. Phosphatidylglycerol + Diglucosyldiacylglycerol <=> 1,2-Diacyl-sn-glycerol + Glycerophosphoglycoglycerolipid (R05081, EC 2.7.8.20). Catalysed by lipoteichoic acid synthase: ltaS (SAI7S6_1005570).
- alpha-Kojibiosyldiacylglycerol <=> Glycerophosphoglycoglycerolipid. Phosphatidylglycerol + alpha-Kojibiosyldiacylglycerol <=> 1,2-Diacyl-sn-glycerol + Glycerophosphoglycoglycerolipid (R10849, EC 2.7.8.20). Catalysed by lipoteichoic acid synthase: ltaS.
- N-Acetyl-D-glucosamine 6-phosphate <=> D-Glucosamine 6-phosphate. N-Acetyl-D-glucosamine 6-phosphate + H2O <=> D-Glucosamine 6-phosphate + Acetate (R02059, EC 3.5.1.25). Catalysed by N-acetylglucosamine-6-phosphate deacetylase: nagA (SAI7S6_1005420).
- N-Acetyl-D-glucosamine 6-phosphate <=> N-Acetyl-D-mannosamine 6-phosphate (R02087, EC 5.1.3.9). Catalysed by N-acylglucosamine-6-phosphate 2-epimerase: SAI7S6_1002440.
- N-Acetyl-D-glucosamine 6-phosphate <=> N-Acetylmuramic acid 6-phosphate. (R)-Lactate + N-Acetyl-D-glucosamine 6-phosphate <=> N-Acetylmuramic acid 6-phosphate + H2O (R08555, EC 4.2.1.126). Catalysed by N-acetylmuramic acid 6-phosphate etherase: murQ (SAI7S6_1001410).
- CDP-diacylglycerol <=> Phosphatidylglycerophosphate. CDP-diacylglycerol + sn-Glycerol 3-phosphate <=> CMP + Phosphatidylglycerophosphate (R01801, EC 2.7.8.5). Catalysed by CDP-diacylglycerol---glycerol-3-phosphate 3-phosphatidyltransferase: pgsA (SAI7S6_1009230).
- Phosphatidylglycerophosphate <=> Phosphatidylglycerol. Phosphatidylglycerophosphate + H2O <=> Phosphatidylglycerol + Orthophosphate (R02029, EC 3.1.3.27). Catalysed by phosphatidylglycerophosphatase: SAI7S6_1011640.
- Cardiolipin <=> Phosphatidylglycerol. 2 Phosphatidylglycerol <=> Cardiolipin + Glycerol (R07390, EC 2.7.8.-). Catalysed by cardiolipin synthase A/B: cls1 (SAI7S6_1009460), cls (SAI7S6_1015380).
- D-Glucose 6-phosphate <=> D-Glucose. ATP + D-Glucose <=> ADP + D-Glucose 6-phosphate (R00299, EC 2.7.1.2). Catalysed by glucokinase: glcK.
- D-Glucose 6-phosphate <=> D-Fructose 6-phosphate (R00771, EC 5.3.1.9). Catalysed by glucose-6-phosphate isomerase: pgi.
- D-Ornithine <=> 5-Amino-2-oxopentanoic acid. D-Ornithine + 2-Oxo acid <=> 5-Amino-2-oxopentanoic acid + D-Amino acid (R02459, EC 2.6.1.21). Catalysed by D-alanine transaminase: dat.
- Glutathione <=> Cys-Gly. Glutathione + H2O <=> Cys-Gly + L-Glutamate (R00494, EC 3.4.19.13). Catalysed by gamma-glutamyltranspeptidase / glutathione hydrolase: SAI7S6_1001560.
- Cys-Gly <=> Glycine + L-Cysteine. Cys-Gly + H2O <=> L-Cysteine + Glycine (R00899, EC 3.4.11.1). Catalysed by leucyl aminopeptidase: SAI7S6_1006600.
- Glutathione <=> (5-L-Glutamyl)-L-amino acid. Glutathione + L-Amino acid <=> Cys-Gly + (5-L-Glutamyl)-L-amino acid (R01262, EC 2.3.2.2). Catalysed by gamma-glutamyltranspeptidase / glutathione hydrolase: SAI7S6_1001560.
- R-S-Glutathione <=> R-S-Cysteinylglycine. R-S-Glutathione + H2O <=> R-S-Cysteinylglycine + L-Glutamate (R03916, EC 2.3.2.2). Catalysed by gamma-glutamyltranspeptidase / glutathione hydrolase: SAI7S6_1001560.
- R-S-Cysteinylglycine <=> S-Substituted L-cysteine. R-S-Cysteinylglycine + H2O <=> S-Substituted L-cysteine + Glycine (R04951, EC 3.4.11.1). Catalysed by leucyl aminopeptidase: SAI7S6_1006600.
- Glutathione disulfide <=> Glutathione. Hydrogen peroxide + 2 Glutathione <=> Glutathione disulfide + 2 H2O (R00274, EC 1.11.1.9). Catalysed by glutathione peroxidase: bsaA (SAI7S6_1009400), SAI7S6_1019590.
- Nitroalkane <=> Nitrite. Ethylnitronate + Oxygen + Reduced FMN <=> Acetaldehyde + Nitrite + FMN + H2O (R00025, EC 1.13.12.16). Catalysed by nitronate monooxygenase: SAI7S6_1006470.
- L-Asparagine <=> L-Aspartate. L-Asparagine + H2O <=> L-Aspartate + Ammonia (R00485, EC 3.5.1.1). Catalysed by L-asparaginase: ansA (SAI7S6_1010710).
- ITP <=> IMP. ITP + H2O <=> IMP + Diphosphate (R00720, EC 3.6.1.66). Catalysed by XTP/dITP diphosphohydrolase: SAI7S6_1008210.
- ITP <=> IDP. ATP + IDP <=> ADP + ITP (R00722, EC 2.7.4.6). Catalysed by nucleoside-diphosphate kinase: ndk.
- Ethanol <=> Acetaldehyde. Ethanol + NAD+ <=> Acetaldehyde + NADH + H+ (R00754, EC 1.1.1.1). Catalysed by acetaldehyde dehydrogenase / alcohol dehydrogenase: adhE; alcohol dehydrogenase, propanol-preferring: adh.
- D-Sorbitol <=> D-Fructose. D-Sorbitol + NAD+ <=> D-Fructose + NADH + H+ (R00875, EC 1.1.1.14). Catalysed by L-iditol 2-dehydrogenase: gutB, SAI7S6_1001910.
- D-Ribose <=> D-Ribose 5-phosphate. ATP + D-Ribose <=> ADP + D-Ribose 5-phosphate (R01051, EC 2.7.1.15). Catalysed by ribokinase: rbsK (SAI7S6_1002080).
- ADP-ribose <=> D-Ribose 5-phosphate. ADP-ribose + H2O <=> AMP + D-Ribose 5-phosphate (R01054, EC 3.6.1.13, 3.6.1.-). Catalysed by ADP-ribose diphosphatase: SAI7S6_1010900.
- Butanal <=> Butanoyl-CoA. Butanal + CoA + NAD+ <=> Butanoyl-CoA + NADH + H+ (R01172, EC 1.2.1.10). Catalysed by acetaldehyde dehydrogenase / alcohol dehydrogenase: adhE.
- 2-Oxosuccinamate <=> Oxaloacetate. 2-Oxosuccinamate + H2O <=> Oxaloacetate + Ammonia (R00348, EC 3.5.1.3). Catalysed by omega-amidase: SAI7S6_1014940.
- Acyl-[acyl-carrier protein] <=> trans-2,3-Dehydroacyl-[acyl-carrier protein]. Acyl-[acyl-carrier protein] + NADP+ <=> trans-2,3-Dehydroacyl-[acyl-carrier protein] + NADPH + H+ (R01404, EC 1.3.1.10). Catalysed by enoyl-[acyl-carrier protein] reductase I: fabI.
- Deoxycytidine <=> dCMP. ATP + Deoxycytidine <=> ADP + dCMP (R01666, EC 2.7.1.74). Catalysed by deoxyadenosine/deoxycytidine kinase: SAI7S6_1004260.
- (R)-S-Lactoylglutathione <=> (R)-Lactate. (R)-S-Lactoylglutathione + H2O <=> Glutathione + (R)-Lactate (R01736, EC 3.1.2.6). Catalysed by hydroxyacylglutathione hydrolase: SAI7S6_1011230.
- O-Acetyl-L-homoserine <=> L-Homoserine. Acetyl-CoA + L-Homoserine <=> CoA + O-Acetyl-L-homoserine (R01776, EC 2.3.1.31). Catalysed by homoserine O-acetyltransferase/O-succinyltransferase: SAI7S6_1000100.
- O-Acetyl-L-homoserine <=> L-Homocysteine. O-Acetyl-L-homoserine + Thiosulfate + Thioredoxin + H+ <=> L-Homocysteine + Sulfite + Thioredoxin disulfide + Acetate (R02026). Catalysed by cystathionine gamma-synthase: SAI7S6_1002770.
- Imidazole-4-acetaldehyde <=> Imidazole-4-acetate. Imidazole-4-acetaldehyde + NAD+ + H2O <=> Imidazole-4-acetate + NADH + H+ (R04065, EC 1.2.1.3). Catalysed by aldehyde dehydrogenase (NAD+): SAI7S6_1001200, SAI7S6_1015640.
- D-Mannitol 1-phosphate <=> D-Fructose 6-phosphate. D-Mannitol 1-phosphate + NAD+ <=> D-Fructose 6-phosphate + NADH + H+ (R00758, EC 1.1.1.17). Catalysed by mannitol-1-phosphate 5-dehydrogenase: mtlD (SAI7S6_1015950).
- Nicotinamide-beta-riboside <=> Nicotinamide. Nicotinamide-beta-riboside + Orthophosphate <=> Nicotinamide + alpha-D-Ribose 1-phosphate (R02294, EC 2.4.2.1). Catalysed by purine-nucleoside phosphorylase: SAI7S6_1000910, deoD.
- Nicotinamide D-ribonucleotide <=> NAD+. ATP + Nicotinamide D-ribonucleotide <=> Diphosphate + NAD+ (R00137, EC 2.7.7.18). Catalysed by nicotinate-nucleotide adenylyltransferase: nadD.
- Deoxyuridine <=> dUMP. ATP + Deoxyuridine <=> ADP + dUMP (R02099, EC 2.7.1.21). Catalysed by thymidine kinase: tdk.
- Deoxyuridine <=> Uracil. Deoxyuridine + Orthophosphate <=> Uracil + 2-Deoxy-D-ribose 1-phosphate (R02484, EC 2.4.2.2, 2.4.2.1). Catalysed by pyrimidine-nucleoside phosphorylase: pdp; purine-nucleoside phosphorylase: SAI7S6_1000910, deoD.
- Mannitol <=> D-Mannitol 1-phosphate. Protein N(pi)-phospho-L-histidine + Mannitol <=> Protein histidine + D-Mannitol 1-phosphate (R02704, EC 2.7.1.197). Catalysed by mannitol PTS system EIICBA or EIICB component: mtlA (SAI7S6_1015930).
- beta-D-Fructose 6-phosphate <=> alpha-D-Glucose 6-phosphate. alpha-D-Glucose 6-phosphate <=> beta-D-Fructose 6-phosphate (R02740, EC 5.3.1.9). Catalysed by glucose-6-phosphate isomerase: pgi.
- 2-Deoxy-D-ribose 1-phosphate <=> 2-Deoxy-D-ribose 5-phosphate (R02749, EC 5.4.2.7). Catalysed by phosphopentomutase: deoB.
- 2-Deoxy-D-ribose 5-phosphate <=> D-Glyceraldehyde 3-phosphate. 2-Deoxy-D-ribose 5-phosphate <=> D-Glyceraldehyde 3-phosphate + Acetaldehyde (R01066, EC 4.1.2.4). Catalysed by deoxyribose-phosphate aldolase: deoC1 (SAI7S6_1000930), deoC2 (SAI7S6_1015770).
- 2-Deoxy-D-ribose 5-phosphate <=> Deoxyribose. 2-Deoxy-D-ribose 5-phosphate + ADP <=> Deoxyribose + ATP (R02750, EC 2.7.1.15). Catalysed by ribokinase: rbsK.
- 3-Oxoacyl-[acyl-carrier protein] <=> (3R)-3-Hydroxyacyl-[acyl-carrier protein]. (3R)-3-Hydroxyacyl-[acyl-carrier protein] + NADP+ <=> 3-Oxoacyl-[acyl-carrier protein] + NADPH + H+ (R02767, EC 1.1.1.100). Catalysed by 3-oxoacyl-[acyl-carrier protein] reductase: fabG, SAI7S6_1009210.
- UDP-N-acetylmuramoyl-L-alanine <=> UDP-N-acetylmuramoyl-L-alanyl-D-glutamate. ATP + UDP-N-acetylmuramoyl-L-alanine + D-Glutamate <=> ADP + Orthophosphate + UDP-N-acetylmuramoyl-L-alanyl-D-glutamate (R02783, EC 6.3.2.9). Catalysed by UDP-N-acetylmuramoylalanine--D-glutamate ligase: murD (SAI7S6_1008400).
- UDP-N-acetylmuramoyl-L-alanyl-D-glutamate <=> UDP-N-acetylmuramoyl-L-alanyl-gamma-D-glutamyl-L-lysine. ATP + UDP-N-acetylmuramoyl-L-alanyl-D-glutamate + L-Lysine <=> ADP + Orthophosphate + UDP-N-acetylmuramoyl-L-alanyl-gamma-D-glutamyl-L-lysine (R02786, EC 6.3.2.7). Catalysed by UDP-N-acetylmuramoyl-L-alanyl-D-glutamate-L-lysine ligase: murE (SAI7S6_1007210).
- UDP-N-acetylmuramoyl-L-alanyl-gamma-D-glutamyl-L-lysine <=> UDPMurNAc(oyl-L-Ala-D-gamma-Glu-L-Lys-D-Ala-D-Ala). ATP + UDP-N-acetylmuramoyl-L-alanyl-gamma-D-glutamyl-L-lysine + D-Alanyl-D-alanine <=> ADP + Orthophosphate + UDPMurNAc(oyl-L-Ala-D-gamma-Glu-L-Lys-D-Ala-D-Ala) (R04573, EC 6.3.2.10). Catalysed by UDP-N-acetylmuramoyl-tripeptide--D-alanyl-D-alanine ligase: SAI7S6_1000420, murF.
- UDPMurNAc(oyl-L-Ala-D-gamma-Glu-L-Lys-D-Ala-D-Ala) <=> MurAc(oyl-L-Ala-D-gamma-Glu-L-Lys-D-Ala-D-Ala)-diphospho-undecaprenol. UDPMurNAc(oyl-L-Ala-D-gamma-Glu-L-Lys-D-Ala-D-Ala) + di-trans,poly-cis-Undecaprenyl phosphate <=> UMP + MurAc(oyl-L-Ala-D-gamma-Glu-L-Lys-D-Ala-D-Ala)-diphospho-undecaprenol (R05629, EC 2.7.8.13). Catalysed by phospho-N-acetylmuramoyl-pentapeptide-transferase: mraY.
- MurAc(oyl-L-Ala-D-gamma-Glu-L-Lys-D-Ala-D-Ala)-diphospho-undecaprenol <=> Undecaprenyl-diphospho-N-acetylmuramoyl-(N-acetylglucosamine)-L-alanyl-gamma-D-glutamyl-L-lysyl-D-alanyl-D-alanine. MurAc(oyl-L-Ala-D-gamma-Glu-L-Lys-D-Ala-D-Ala)-diphospho-undecaprenol + UDP-N-acetyl-alpha-D-glucosamine <=> Undecaprenyl-diphospho-N-acetylmuramoyl-(N-acetylglucosamine)-L-alanyl-gamma-D-glutamyl-L-lysyl-D-alanyl-D-alanine + UDP (R05662, EC 2.4.1.227). Catalysed by UDP-N-acetylglucosamine--N-acetylmuramyl-(pentapeptide) pyrophosphoryl-undecaprenol N-acetylglucosamine transferase: murG.
- Undecaprenyl-diphospho-N-acetylmuramoyl-(N-acetylglucosamine)-L-alanyl-gamma-D-glutamyl-L-lysyl-D-alanyl-D-alanine <=> Undecaprenyl-diphospho-N-acetylmuramoyl-(N-acetylglucosamine)-L-alanyl-D-isoglutaminyl-L-lysyl-D-alanyl-D-alanine. ATP + Undecaprenyl-diphospho-N-acetylmuramoyl-(N-acetylglucosamine)-L-alanyl-gamma-D-glutamyl-L-lysyl-D-alanyl-D-alanine + Ammonia <=> ADP + Orthophosphate + Undecaprenyl-diphospho-N-acetylmuramoyl-(N-acetylglucosamine)-L-alanyl-D-isoglutaminyl-L-lysyl-D-alanyl-D-alanine (R05030, EC 6.3.5.13). Catalysed by lipid II isoglutaminyl synthase (glutamine-hydrolysing): SAI7S6_1014330; lipid II isoglutaminyl synthase (glutamine-hydrolysing): SAI7S6_1014340.
- Undecaprenyl-diphospho-N-acetylmuramoyl-(N-acetylglucosamine)-L-alanyl-D-isoglutaminyl-L-lysyl-D-alanyl-D-alanine <=> Undecaprenyl-diphospho-N-acetylmuramoyl-(N-acetylglucosamine)-L-alanyl-D-isoglutaminyl-L-lysyl-(glycyl)-D-alanyl-D-alanine. Glycyl-tRNA(Gly) + Undecaprenyl-diphospho-N-acetylmuramoyl-(N-acetylglucosamine)-L-alanyl-D-isoglutaminyl-L-lysyl-D-alanyl-D-alanine <=> tRNA(Gly) + Undecaprenyl-diphospho-N-acetylmuramoyl-(N-acetylglucosamine)-L-alanyl-D-isoglutaminyl-L-lysyl-(glycyl)-D-alanyl-D-alanine (R08776, EC 2.3.2.16). Catalysed by peptidoglycan pentaglycine glycine transferase (the first glycine): femX (SAI7S6_1016700).
- Undecaprenyl-diphospho-N-acetylmuramoyl-(N-acetylglucosamine)-L-alanyl-D-isoglutaminyl-L-lysyl-(glycyl)-D-alanyl-D-alanine <=> Undecaprenyl-diphospho-N-acetylmuramoyl-(N-acetylglucosamine)-L-alanyl-D-isoglutaminyl-L-lysyl-(glycyl)3-D-alanyl-D-alanine. 2 Glycyl-tRNA(Gly) + Undecaprenyl-diphospho-N-acetylmuramoyl-(N-acetylglucosamine)-L-alanyl-D-isoglutaminyl-L-lysyl-(glycyl)-D-alanyl-D-alanine <=> 2 tRNA(Gly) + Undecaprenyl-diphospho-N-acetylmuramoyl-(N-acetylglucosamine)-L-alanyl-D-isoglutaminyl-L-lysyl-(glycyl)3-D-alanyl-D-alanine (R08777, EC 2.3.2.17). Catalysed by peptidoglycan pentaglycine glycine transferase (the second and third glycine): SAI7S6_1009900.
- Undecaprenyl-diphospho-N-acetylmuramoyl-(N-acetylglucosamine)-L-alanyl-D-isoglutaminyl-L-lysyl-(glycyl)3-D-alanyl-D-alanine <=> Undecaprenyl-diphospho-N-acetylmuramoyl-(N-acetylglucosamine)-L-alanyl-D-isoglutaminyl-L-lysyl-(glycyl)5-D-alanyl-D-alanine. 2 Glycyl-tRNA(Gly) + Undecaprenyl-diphospho-N-acetylmuramoyl-(N-acetylglucosamine)-L-alanyl-D-isoglutaminyl-L-lysyl-(glycyl)3-D-alanyl-D-alanine <=> 2 tRNA(Gly) + Undecaprenyl-diphospho-N-acetylmuramoyl-(N-acetylglucosamine)-L-alanyl-D-isoglutaminyl-L-lysyl-(glycyl)5-D-alanyl-D-alanine (R08778, EC 2.3.2.18). Catalysed by peptidoglycan pentaglycine glycine transferase (the fourth and fifth glycine): femB (SAI7S6_1009910).
- XTP <=> Xanthosine 5'-phosphate. XTP + H2O <=> Xanthosine 5'-phosphate + Diphosphate (R02720, EC 3.6.1.66). Catalysed by XTP/dITP diphosphohydrolase: SAI7S6_1008210.
- Pantetheine <=> Pantetheine 4'-phosphate. ATP + Pantetheine <=> ADP + Pantetheine 4'-phosphate (R02971, EC 2.7.1.33). Catalysed by type II pantothenate kinase: coaW.
- 3-Mercaptolactate <=> Mercaptopyruvate. 3-Mercaptolactate + NAD+ <=> Mercaptopyruvate + NADH + H+ (R03104, EC 1.1.1.27). Catalysed by L-lactate dehydrogenase: ldhA, ldhB.
- UDP-N-acetylmuramoyl-L-alanine <=> UDP-N-acetylmuramate. ATP + UDP-N-acetylmuramate + L-Alanine <=> ADP + Orthophosphate + UDP-N-acetylmuramoyl-L-alanine (R03193, EC 6.3.2.8). Catalysed by UDP-N-acetylmuramate--alanine ligase: murC (SAI7S6_1012790).
- O-Acetyl-L-homoserine <=> L-Cystathionine. O-Acetyl-L-homoserine + L-Cysteine <=> L-Cystathionine + Acetate (R03217, EC 2.5.1.48). Catalysed by cystathionine gamma-synthase: SAI7S6_1002770.
- 4-Trimethylammoniobutanal <=> 4-Trimethylammoniobutanoate. 4-Trimethylammoniobutanal + NAD+ + H2O <=> 4-Trimethylammoniobutanoate + NADH + H+ (R03283, EC 1.2.1.3). Catalysed by aldehyde dehydrogenase (NAD+): SAI7S6_1001200, SAI7S6_1015640.
- 2',3'-Cyclic AMP <=> 3'-AMP. 2',3'-Cyclic AMP + H2O <=> 3'-AMP (R03537, EC 3.1.4.16). Catalysed by 2',3'-cyclic-nucleotide 2'-phosphodiesterase / 3'-nucleotidase: SAI7S6_1001000; 2',3'-cyclic-nucleotide 2'-phosphodiesterase: SAI7S6_1009270.
- 3'-AMP <=> Adenosine. 3'-AMP + H2O <=> Adenosine + Orthophosphate (R01562, EC 3.1.3.6). Catalysed by 2',3'-cyclic-nucleotide 2'-phosphodiesterase / 3'-nucleotidase: SAI7S6_1001000.
- 2',3'-Cyclic UMP <=> 3'-UMP. 2',3'-Cyclic UMP + H2O <=> 3'-UMP (R03538, EC 3.1.4.16). Catalysed by 2',3'-cyclic-nucleotide 2'-phosphodiesterase / 3'-nucleotidase: SAI7S6_1001000; 2',3'-cyclic-nucleotide 2'-phosphodiesterase: SAI7S6_1009270.
- 3'-UMP <=> Uridine. 3'-UMP + H2O <=> Uridine + Orthophosphate (R01877, EC 3.1.3.6). Catalysed by 2',3'-cyclic-nucleotide 2'-phosphodiesterase / 3'-nucleotidase: SAI7S6_1001000.
- Carbamate <=> Carbamoyl phosphate. ATP + Carbamate <=> ADP + Carbamoyl phosphate (R01395, EC 2.7.2.2, 6.3.5.5). Catalysed by carbamate kinase: SAI7S6_1008310, arcC2; carbamoyl-phosphate synthase large subunit: carB; carbamoyl-phosphate synthase small subunit: carA.
- L-Selenocysteine <=> L-Alanine + Hydrogen selenide. L-Selenocysteine + Reduced acceptor <=> Hydrogen selenide + L-Alanine + Acceptor (R03599, EC 4.4.1.16). Catalysed by cysteine desulfurase / selenocysteine lyase: SAI7S6_1006420.
- Glutaminyl-tRNA <=> L-Glutamyl-tRNA(Gln). Glutaminyl-tRNA + L-Glutamate + Orthophosphate + ADP <=> L-Glutamyl-tRNA(Gln) + L-Glutamine + ATP + H2O (R03905, EC 6.3.5.7). Catalysed by aspartyl-tRNA(Asn)/glutamyl-tRNA(Gln) amidotransferase subunit A: SAI7S6_1014420; aspartyl-tRNA(Asn)/glutamyl-tRNA(Gln) amidotransferase subunit B: gatB (SAI7S6_1014410).
- L-Glutamyl-tRNA(Gln) <=> L-Glutamate. ATP + L-Glutamate + tRNA(Gln) <=> AMP + Diphosphate + L-Glutamyl-tRNA(Gln) (R03651, EC 6.1.1.24). Catalysed by nondiscriminating glutamyl-tRNA synthetase: gltX.
- 2',3'-Cyclic CMP <=> 3'-CMP. 2',3'-Cyclic CMP + H2O <=> 3'-CMP (R03929, EC 3.1.4.16). Catalysed by 2',3'-cyclic-nucleotide 2'-phosphodiesterase / 3'-nucleotidase: SAI7S6_1001000; 2',3'-cyclic-nucleotide 2'-phosphodiesterase: SAI7S6_1009270.
- 3'-CMP <=> Cytidine. 3'-CMP + H2O <=> Cytidine + Orthophosphate (R02370, EC 3.1.3.6). Catalysed by 2',3'-cyclic-nucleotide 2'-phosphodiesterase / 3'-nucleotidase: SAI7S6_1001000.
- 5-Hydroxyindoleacetaldehyde <=> 5-Hydroxyindoleacetate. 5-Hydroxyindoleacetaldehyde + NAD+ + H2O <=> 5-Hydroxyindoleacetate + H+ + NADH (R04903, EC 1.2.1.3). Catalysed by aldehyde dehydrogenase (NAD+): SAI7S6_1001200, SAI7S6_1015640.
- L-Selenocysteine <=> L-Selenocystathionine. O-Phosphorylhomoserine + L-Selenocysteine <=> L-Selenocystathionine + Orthophosphate (R04944, EC 2.5.1.48). Catalysed by cystathionine gamma-synthase: SAI7S6_1002770.
- L-Selenocystathionine <=> Selenohomocysteine. L-Selenocystathionine + H2O <=> Selenohomocysteine + Ammonia + Pyruvate (R04941, EC 4.4.1.13). Catalysed by cysteine-S-conjugate beta-lyase: SAI7S6_1002760.
- Selenohomocysteine <=> L-Selenomethionine. Selenohomocysteine + 5-Methyltetrahydropteroyltri-L-glutamate <=> L-Selenomethionine + Tetrahydropteroyltri-L-glutamate (R09365, EC 2.1.1.13, 2.1.1.14). Catalysed by 5-methyltetrahydropteroyltriglutamate--homocysteine methyltransferase: metE; methionine synthase / methylenetetrahydrofolate reductase (NADH): SAI7S6_1002750.
- L-Selenomethionine <=> Selenomethionyl-tRNA(Met). ATP + L-Selenomethionine + tRNA(Met) <=> AMP + Diphosphate + Selenomethionyl-tRNA(Met) (R04773, EC 6.1.1.10). Catalysed by methionyl-tRNA synthetase: metG (SAI7S6_1003630).
- L-Selenocysteine <=> L-Selenocystathionine. O-Succinyl-L-homoserine + L-Selenocysteine <=> L-Selenocystathionine + Succinate (R04946, EC 2.5.1.48). Catalysed by cystathionine gamma-synthase: SAI7S6_1002770.
- 2',3'-Cyclic GMP <=> Guanosine 3'-phosphate. 2',3'-Cyclic GMP + H2O <=> Guanosine 3'-phosphate (R05135, EC 3.1.4.16). Catalysed by 2',3'-cyclic-nucleotide 2'-phosphodiesterase / 3'-nucleotidase: SAI7S6_1001000; 2',3'-cyclic-nucleotide 2'-phosphodiesterase: SAI7S6_1009270.
- Guanosine 3'-phosphate <=> Guanosine. Guanosine 3'-phosphate + H2O <=> Guanosine + Orthophosphate (R02148, EC 3.1.3.6). Catalysed by 2',3'-cyclic-nucleotide 2'-phosphodiesterase / 3'-nucleotidase: SAI7S6_1001000.
- trans-3-Chloroacrylic acid <=> trans-3-Chloroallyl aldehyde. trans-3-Chloroallyl aldehyde + H2O <=> trans-3-Chloroacrylic acid + 2 H+ (R05237, EC 1.2.1.3). Catalysed by aldehyde dehydrogenase (NAD+): SAI7S6_1001200, SAI7S6_1015640.
- trans-3-Chloroallyl aldehyde <=> trans-3-Chloro-2-propene-1-ol. trans-3-Chloro-2-propene-1-ol + NAD+ <=> trans-3-Chloroallyl aldehyde + NADH + H+ (R05233, EC 1.1.1.1). Catalysed by acetaldehyde dehydrogenase / alcohol dehydrogenase: adhE; alcohol dehydrogenase, propanol-preferring: adh.
- cis-3-Chloroacrylic acid <=> cis-3-Chloroallyl aldehyde. cis-3-Chloroallyl aldehyde + H2O <=> cis-3-Chloroacrylic acid + 2 H+ (R05238, EC 1.2.1.3). Catalysed by aldehyde dehydrogenase (NAD+): SAI7S6_1001200, SAI7S6_1015640.
- cis-3-Chloroallyl aldehyde <=> cis-3-Chloro-2-propene-1-ol. cis-3-Chloro-2-propene-1-ol + NAD+ <=> cis-3-Chloroallyl aldehyde + NADH + H+ (R05234, EC 1.1.1.1). Catalysed by acetaldehyde dehydrogenase / alcohol dehydrogenase: adhE; alcohol dehydrogenase, propanol-preferring: adh.
- Chloroacetic acid <=> Chloroacetaldehyde. Chloroacetaldehyde + NAD+ + H2O <=> Chloroacetic acid + NADH + H+ (R05286, EC 1.2.1.3). Catalysed by aldehyde dehydrogenase (NAD+): SAI7S6_1001200, SAI7S6_1015640.
- 4-Chlorocatechol <=> 5-Chloro-2-hydroxymuconic semialdehyde. 4-Chlorocatechol + Oxygen <=> 5-Chloro-2-hydroxymuconic semialdehyde (R05406, EC 1.13.11.2). Catalysed by catechol 2,3-dioxygenase: SAI7S6_1018770.
- L-Allothreonine <=> Glycine. L-Allothreonine <=> Glycine + Acetaldehyde (R06171, EC 4.1.2.48). Catalysed by threonine aldolase: gLY1.
- (R)-Lipoate <=> Lipoyl-AMP. ATP + (R)-Lipoate <=> Diphosphate + Lipoyl-AMP (R07770, EC 6.3.1.20). Catalysed by lipoate---protein ligase: SAI7S6_1002520, SAI7S6_1007300.
- (S)-2-Aminobutanoate <=> 2-Oxobutanoate. (S)-2-Aminobutanoate + 2-Oxoglutarate <=> 2-Oxobutanoate + L-Glutamate (R10991, EC 2.6.1.42). Catalysed by branched-chain amino acid aminotransferase: ilvE.
- (R)-Lipoate <=> Enzyme N6-(lipoyl)lysine. ATP + (R)-Lipoate + [Lipoyl-carrier protein]-L-lysine <=> Protein N6-(lipoyl)lysine + AMP + Diphosphate (R11143, EC 6.3.1.20). Catalysed by lipoate---protein ligase: SAI7S6_1002520, SAI7S6_1007300.
- Acyl-[acyl-carrier protein] <=> Acyl phosphate. Acyl-[acyl-carrier protein] + Orthophosphate <=> Acyl phosphate + Acyl-carrier protein (R12240, EC 2.3.1.274). Catalysed by phosphate acyltransferase: plsX (SAI7S6_1008770).
- (R)-Lipoate <=> Lipoylprotein. ATP + (R)-Lipoate + Glycine cleavage system H <=> Lipoylprotein + AMP + Diphosphate (R12433, EC 6.3.1.20). Catalysed by lipoate---protein ligase: SAI7S6_1002520, SAI7S6_1007300.
- Dihydrolipoate <=> Dihydrolipoyl-AMP. ATP + Dihydrolipoate <=> Dihydrolipoyl-AMP + Diphosphate (R12434). Catalysed by lipoate---protein ligase: SAI7S6_1002520, SAI7S6_1007300.
- Acyl-[acyl-carrier protein] + Malonyl-[acyl-carrier protein] <=> 3-Oxoacyl-[acyl-carrier protein] + CO2 + Acyl-carrier protein (R02768, EC 2.3.1.179). Catalysed by 3-oxoacyl-[acyl-carrier-protein] synthase II: fabF.

Other genes on the map:
- atpB (SAI7S6_1015530): ATP synthase subunit a [K02108]
- atpF (SAI7S6_1015520): ATP synthase subunit b [K02109]
- atpA (SAI7S6_1015500): ATP synthase subunit alpha [K02111; EC 7.1.2.2, 7.2.2.1]
- atpD (SAI7S6_1015480): ATP synthase subunit beta [K02112; EC 7.1.2.2, 7.2.2.1]
- atpH (SAI7S6_1015510): ATP synthase subunit delta [K02113]
- atpG (SAI7S6_1015490): ATP synthase gamma chain [K02115]
- mecA (SAI7S6_1000270): Penicillin binding protein 2 prime [K02545; EC 3.4.16.4]
- nagB (SAI7S6_1004400): Glucosamine-6-phosphate deaminase [K02564; EC 3.5.99.6]
- SAI7S6_1006590: NADH dehydrogenase-like protein SACOL0944 [K03885; EC 1.6.5.9]
- SAI7S6_1014200: Putative Monofunctional biosynthetic peptidoglycan transglycosylase [K04478; EC 2.4.99.28]
- pbp2 (SAI7S6_1010480): Penicillin-binding protein 2 [K05366; EC 2.4.99.28, 3.4.16.4]
- pbp4 (SAI7S6_1004960): Penicillin binding protein 4 [K07258; EC 3.4.16.4]
- SAI7S6_1019050: N-succinyldiaminopimelate aminotransferase [K08969; EC 2.6.1.117]
- sgtA (SAI7S6_1012690): Probable transglycosylase [K12551; EC 2.4.99.28]
- pbpA (SAI7S6_1008380): Penicillin-binding protein 1 [K12552; EC 3.4.-.-]
- pbp3 (SAI7S6_1011270): Penicillin-binding protein 3 [K12553; EC 3.4.-.-]
- SAI7S6_1006800: Uncharacterized protein SACOL0973 [K29029; EC 5.3.2.2]

Modules complete in this genome:
- Cysteine biosynthesis, serine => cysteine (M00021)
- Shikimate pathway, phosphoenolpyruvate + erythrose-4P => chorismate (M00022)
- C10-C20 isoprenoid biosynthesis, bacteria (M00364)
- Adenine ribonucleotide biosynthesis, IMP => ADP,ATP (M00049)
- Guanine ribonucleotide biosynthesis, IMP => GDP,GTP (M00050)
- Pyrimidine ribonucleotide biosynthesis, UMP => UDP/UTP,CDP/CTP (M00052)
- Deoxyribonucleotide biosynthesis, ADP/GDP/CDP/UDP => dATP/dGTP/dCTP/dUTP (M00053)
- beta-Oxidation, acyl-CoA synthesis (M00086)
- C1-unit interconversion, prokaryotes (M00140)
- Formaldehyde assimilation, ribulose monophosphate pathway (M00345)
- Histidine degradation, histidine => N-formiminoglutamate => glutamate (M00045)
- Citrate cycle, first carbon oxidation, oxaloacetate => 2-oxoglutarate (M00010)
- Citrate cycle, second carbon oxidation, 2-oxoglutarate => oxaloacetate (M00011)
- Glycolysis, core module involving three-carbon compounds (M00002)
- Gluconeogenesis, oxaloacetate => fructose-6P (M00003)
- Pentose phosphate pathway (Pentose phosphate cycle) (M00004)
- PRPP biosynthesis, ribose-5P => PRPP (M00005)
- Pentose phosphate pathway, oxidative phase, glucose-6P => ribulose-5P (M00006)
- Glycolysis (Embden-Meyerhof pathway), glucose => pyruvate (M00001)
- Pentose phosphate pathway, non-oxidative phase, fructose-6P => ribose-5P (M00007)
- Citrate cycle (TCA cycle, Krebs cycle) (M00009)
- Methionine biosynthesis, aspartate => homoserine => methionine (M00017)
- Threonine biosynthesis, aspartate => homoserine => threonine (M00018)
- Coenzyme A biosynthesis, pantothenate => CoA (M00120)
- Biotin biosynthesis, pimeloyl-ACP/CoA => biotin (M00123)
- UDP-Glc biosynthesis, Glc => UDP-Glc (M00549)
- Betaine biosynthesis, choline => betaine (M00555)
- Glycine cleavage system (M00621)
- Biotin biosynthesis, BioW pathway, pimelate => pimeloyl-CoA => biotin (M00577)
- Phosphate acetyltransferase-acetate kinase pathway, acetyl-CoA => acetate (M00579)
- Pentose phosphate pathway, archaea, fructose-6P => ribose-5P (M00580)
- Leucine biosynthesis, 2-oxoisovalerate => 2-oxoisocaproate (M00432)
- Fatty acid biosynthesis, initiation (M00082)
- Pyruvate oxidation, pyruvate => acetyl-CoA (M00307)
- Arginine biosynthesis, ornithine => arginine (M00844)
- Staphyloferrin B biosynthesis, L-serine => staphyloferrin B (M00875)
- Staphyloferrin A biosynthesis, L-ornithine => staphyloferrin A (M00876)
- Lipoic acid biosynthesis, animals and bacteria, octanoyl-ACP => dihydrolipoyl-H => dihydrolipoyl-E2 (M00883)
- UDP-L-FucNAc biosynthesis, UDP-GlcNAc => UDP-L-FucNAc (M00923)
- Staphylopine biosynthesis, L-histidine => staphylopine (M00949)
- Proline degradation, proline => glutamate (M00970)
- Proline metabolism (M00972)
- Heme biosynthesis, bacteria, glutamyl-tRNA => coproporphyrin III => heme (M00926)
- UDP-GlcNAc biosynthesis, prokaryotes, Fru-6P => UDP-GlcNAc (M00909)
- Pyridoxal phosphate biosynthesis, R5P + glyceraldehyde-3P + glutamine => pyridoxal-P (M00916)
- Thiamine salvage pathway, HMP/HET => TMP (M00899)
- UDP-MurNAc biosynthesis, Fru-6P => UDP-MurNAc (M00995)
- UDP-ManNAcA biosynthesis, UDP-GlcNAc => UDP-ManNAcA (M01014)
- Staphyloxanthin biosynthesis, bacteria, farnesyl-PP => staphyloxanthin (M01038)

Related pathways:
- Glycolysis / Gluconeogenesis; Citrate cycle (TCA cycle); Pentose phosphate pathway; Pentose and glucuronate interconversions; Fructose and mannose metabolism; Galactose metabolism; Ascorbate and aldarate metabolism; Fatty acid biosynthesis; Fatty acid degradation; Ubiquinone and other terpenoid-quinone biosynthesis; Oxidative phosphorylation; Arginine biosynthesis; Purine metabolism; Pyrimidine metabolism; Alanine, aspartate and glutamate metabolism; Glycine, serine and threonine metabolism; Monobactam biosynthesis; Cysteine and methionine metabolism; Valine, leucine and isoleucine degradation; Valine, leucine and isoleucine biosynthesis; Lysine biosynthesis; Lysine degradation; Arginine and proline metabolism; Histidine metabolism; Tyrosine metabolism; Phenylalanine metabolism; Benzoate degradation; Tryptophan metabolism; Phenylalanine, tyrosine and tryptophan biosynthesis; Novobiocin biosynthesis; beta-Alanine metabolism; Taurine and hypotaurine metabolism; Selenocompound metabolism; Cyanoamino acid metabolism; D-Amino acid metabolism; Glutathione metabolism; Starch and sucrose metabolism; Amino sugar and nucleotide sugar metabolism; Streptomycin biosynthesis; O-Antigen nucleotide sugar biosynthesis; O-Antigen repeat unit biosynthesis; Exopolysaccharide biosynthesis; Peptidoglycan biosynthesis; Teichoic acid biosynthesis; Glycerolipid metabolism; Inositol phosphate metabolism; Glycerophospholipid metabolism; alpha-Linolenic acid metabolism; Pyruvate metabolism; Xylene degradation; Chloroalkane and chloroalkene degradation; Naphthalene degradation; Glyoxylate and dicarboxylate metabolism; Propanoate metabolism; Styrene degradation; Butanoate metabolism; C5-Branched dibasic acid metabolism; One carbon pool by folate; Methane metabolism; Carbon fixation by Calvin cycle; Other carbon fixation pathways; Thiamine metabolism; Riboflavin metabolism; Vitamin B6 metabolism; Nicotinate and nicotinamide metabolism; Pantothenate and CoA biosynthesis; Biotin metabolism; Lipoic acid metabolism; Folate biosynthesis; Porphyrin metabolism; Terpenoid backbone biosynthesis; Carotenoid biosynthesis; Pinene, camphor and geraniol degradation; Nitrogen metabolism; Sulfur metabolism; Biosynthesis of various other secondary metabolites; Biosynthesis of various antibiotics; Biosynthesis of various plant secondary metabolites
